methyl indole-3-acetate interconversion in Enterobacter hormaechei
Subsystem of Enterobacter-Hormaechei (paromita98/RECONSTRUCTION-OF-GENOME-SCALE-METABOLIC-MODEL), a genome-scale metabolic model of Enterobacter hormaechei. It holds 7 reactions and 1 gene.

1. Retinyl-palmitate palmitohydrolase, EC 3.1.1.1
   H2O + Retinol palmitate <-> H+ + Palmitate + Retinol  (cytosol)
   Genes: NZ_CP035385_1_887085_888326

2. cocaine benzoylhydrolase, EC 3.1.1.1
   H2O + Cocaine <-> H+ + Benzoate + Methyl ecgonine  (cytosol)
   Genes: NZ_CP035385_1_887085_888326

3. Lidocaine amidohydrolase, EC 3.1.1.1
   H2O + Lidocaine <-> H+ + 2,6-DMA + N,N-Diethylglycine  (cytosol)
   Genes: NZ_CP035385_1_887085_888326

4. Monoethylglycinexylidide amidohydrolase, EC 3.1.1.1
   H2O + Monoethylglycinexylidide <-> H+ + N-Ethylglycine + 2,6-DMA  (cytosol)
   Genes: NZ_CP035385_1_887085_888326

5. capecitabine hydrolase, EC 3.1.1.1
   H2O + Capecitabine -> CO2 + 5'-Deoxy-5-fluorocytidine + 1-Pentanol  (cytosol)
   Genes: NZ_CP035385_1_887085_888326

6. rxn12028, EC 3.1.1.1
   H2O + Irinotecan <-> H+ + SN-38 + 1,4'-Bipiperidine-1'-carboxylic acid  (cytosol)
   Genes: NZ_CP035385_1_887085_888326

7. rxn12030, EC 3.1.1.1
   H2O + NPC <-> H+ + SN-38 + 4-Amino-1-piperidinecarboxylic acid  (cytosol)
   Genes: NZ_CP035385_1_887085_888326